SRR9206389.asm1 (Gibbons-Lab/2021_microbiome_course_data): Secondary transporters
Organism: an organism or community that the file does not name
6 reactions and 7 genes.
The model file names no subsystems; reactions are grouped by the subsystem or pathway that their identifiers have in BiGG, VMH, KEGG or MetaCyc, so a group may be only a fragment of its pathway.

1. ABG4t2
   4-aminobenzoate-glutamate [extracellular space] + H+ [extracellular space] -> 4-aminobenzoate-glutamate [cytosol] + H+ [cytosol]
   Genes: k141_58_163 or k141_90_3

2. CAt6
   Calcium [cytosol] + Sodium [extracellular space] <-> Calcium [extracellular space] + Sodium [cytosol]
   Genes: k141_94_9
   Rhea 29255, 29256; MetaNetX MNXR96460

3. GALt2_3
   Beta D-Galactose [extracellular space] + H+ [extracellular space] -> Beta D-Galactose [cytosol] + H+ [cytosol]

4. NAt6
   H+ [extracellular space] + Sodium [extracellular space] -> H+ [cytosol] + Sodium [cytosol]
   Genes: k141_66_30 or k141_90_85

5. D sorbitol transport in via proton symport (SBTt2)
   H+ [extracellular space] + D-Sorbitol [extracellular space] -> H+ [cytosol] + D-Sorbitol [cytosol]
   Genes: k141_86_42
   MetaNetX MNXR104291

6. Major Facilitator(MFS) TCDB:2.A.1.14.6 (r2136)
   Sodium [extracellular space] + Phosphate [extracellular space] -> Sodium [cytosol] + Phosphate [cytosol]
   Genes: k141_27_18
   MetaNetX MNXR102849

Genes: k141_58_163, k141_90_3, k141_94_9, k141_66_30, k141_90_85, k141_86_42, k141_27_18